Pathway: Metabolic pathways - Halalkalicoccus jeotgali (part 6 of 6)
KEGG pathway hje01100
Organism: Halalkalicoccus jeotgali (Prokaryotes > Archaea > Methanobacteriota > Halalkalicoccus)
Projected from a reference pathway through KEGG orthologs, so not all of it need apply to this organism.

Further reactions:
  Biotinyl-5'-AMP <=> Holo-[carboxylase]. Biotinyl-5'-AMP + Apo-[carboxylase] <=> AMP + Holo-[carboxylase] (R05145, EC 6.3.4.15). Catalysed by BirA family transcriptional regulator, biotin operon repressor / biotin---[acetyl-CoA-carboxylase] ligase: HacjB3_06970.
  Urea <=> Urea-1-carboxylate. ATP + Urea + HCO3- <=> ADP + Orthophosphate + Urea-1-carboxylate (R00774, EC 6.3.4.6). Catalysed by urea/guanidine carboxylase: HacjB3_02225.
  Urea <=> HCO3-. Urea + 2 H2O <=> HCO3- + 2 Ammonia (R13420, EC 3.5.1.5). Catalysed by urease subunit alpha: ureC (HacjB3_03235); urease subunit beta: ureB (HacjB3_03240); urease subunit gamma: ureA (HacjB3_03230).
  HCO3- <=> CO2. HCO3- + H+ <=> CO2 + H2O (R10092, EC 4.2.1.1). Catalysed by carbonic anhydrase: HacjB3_13195.
  Starch <=> alpha-D-Glucose. Starch + H2O <=> D-Glucose + Starch (R01790, EC 3.2.1.3). Catalysed by glucan 1,4-alpha-glucosidase: HacjB3_05815, HacjB3_16781.
  Maltose <=> D-Glucose. Maltose + H2O <=> 2 D-Glucose (R00028, EC 3.2.1.20). Catalysed by alpha-glucosidase: HacjB3_16901.
  S-Adenosyl-L-homocysteine <=> S-Inosyl-L-homocysteine. S-Adenosyl-L-homocysteine + H2O <=> S-Inosyl-L-homocysteine + Ammonia (R00193, EC 3.5.4.28). Catalysed by 5-methylthioadenosine/S-adenosylhomocysteine deaminase: HacjB3_02090, HacjB3_08860.
  4a-Hydroxytetrahydrobiopterin <=> Dihydrobiopterin. 4a-Hydroxytetrahydrobiopterin <=> Dihydrobiopterin + H2O (R04734, EC 4.2.1.96). Catalysed by 4a-hydroxytetrahydrobiopterin dehydratase: HacjB3_04385, phhB (HacjB3_06105).
  Naringenin <=> Naringenin 7-O-beta-D-glucoside. Naringenin 7-O-beta-D-glucoside + H2O <=> Naringenin + beta-D-Glucose (R13081, EC 3.2.1.21). Catalysed by beta-glucosidase: HacjB3_02060, HacjB3_15155.
  Tyramine <=> 4-Hydroxyphenylacetaldehyde. Tyramine + H2O + Oxygen <=> 4-Hydroxyphenylacetaldehyde + Ammonia + Hydrogen peroxide (R02382, EC 1.4.3.21). Catalysed by primary-amine oxidase: tynA.
  L-2,4-Diaminobutanoate <=> 1,3-Diaminopropane. L-2,4-Diaminobutanoate <=> 1,3-Diaminopropane + CO2 (R07650, EC 4.1.1.86). Catalysed by L-2,4-diaminobutyrate decarboxylase: HacjB3_15911.
  1,3-Diaminopropane <=> 3-Aminopropanal. 1,3-Diaminopropane + Oxygen + H2O <=> 3-Aminopropanal + Ammonia + Hydrogen peroxide (R03139, EC 1.4.3.21). Catalysed by primary-amine oxidase: tynA.
  (S)-4-Hydroxymandelonitrile <=> Dhurrin. Dhurrin + H2O <=> (S)-4-Hydroxymandelonitrile + beta-D-Glucose (R10035, EC 3.2.1.21). Catalysed by beta-glucosidase: HacjB3_02060, HacjB3_15155.
  Formaldehyde <=> Formate. Formaldehyde + NAD+ + H2O <=> Formate + NADH + H+ (R00604, EC 1.2.1.46). Catalysed by glutathione-independent formaldehyde dehydrogenase: HacjB3_08425.
  Molybdoenzyme molybdenum cofactor <=> Guanylyl molybdenum cofactor. Molybdoenzyme molybdenum cofactor + GTP <=> Guanylyl molybdenum cofactor + Diphosphate (R11581, EC 2.7.7.77). Catalysed by molybdenum cofactor guanylyltransferase: HacjB3_08435.
  Molybdoenzyme molybdenum cofactor <=> Cytidylyl molybdenum cofactor. Molybdoenzyme molybdenum cofactor + CTP <=> Cytidylyl molybdenum cofactor + Diphosphate (R11582, EC 2.7.7.76). Catalysed by molybdenum cofactor cytidylyltransferase: HacjB3_15996.
  Dopamine <=> 3,4-Dihydroxyphenylacetaldehyde. Dopamine + H2O + Oxygen <=> 3,4-Dihydroxyphenylacetaldehyde + Ammonia + Hydrogen peroxide (R04300, EC 1.4.3.21). Catalysed by primary-amine oxidase: tynA.
  gamma-L-Glutamyl-L-cysteine <=> Bis-gamma-glutamylcystine. 2 gamma-L-Glutamyl-L-cysteine + NADP+ <=> Bis-gamma-glutamylcystine + NADPH + H+ (R02742, EC 1.8.1.13). Catalysed by bis-gamma-glutamylcystine reductase: HacjB3_14400.
  5-Oxoproline <=> L-Glutamate. ATP + 5-Oxoproline + 2 H2O <=> ADP + Orthophosphate + L-Glutamate (R00251, EC 3.5.2.9). Catalysed by 5-oxoprolinase (ATP-hydrolysing) subunit A: HacjB3_02215.
  Propanoate <=> Propanoyl-CoA. ATP + Propanoate + CoA <=> ADP + Orthophosphate + Propanoyl-CoA (R00920, EC 6.2.1.13). Catalysed by acetate---CoA ligase (ADP-forming): HacjB3_02265, HacjB3_15095.
  Propanoate <=> Propanoyl-CoA. ATP + Propanoate + CoA <=> AMP + Diphosphate + Propanoyl-CoA (R00925, EC 6.2.1.1). Catalysed by acetyl-CoA synthetase: HacjB3_00780, HacjB3_10685, HacjB3_11265, HacjB3_11275, HacjB3_11620, HacjB3_12540.
  D-Tagatose 1,6-bisphosphate <=> D-Glyceraldehyde 3-phosphate. D-Tagatose 1,6-bisphosphate <=> Glycerone phosphate + D-Glyceraldehyde 3-phosphate (R01069, EC 4.1.2.40). Catalysed by tagatose 1,6-diphosphate aldolase GatY/KbaY: HacjB3_15841.
  myo-Inositol 4-phosphate <=> myo-Inositol. myo-Inositol 4-phosphate + H2O <=> myo-Inositol + Orthophosphate (R01186, EC 3.1.3.25). Catalysed by myo-inositol-1(or 4)-monophosphatase: HacjB3_04250.
  Glycerone <=> Glycerone phosphate. Phosphoenolpyruvate + Glycerone <=> Pyruvate + Glycerone phosphate (R01012, EC 2.7.1.121). Catalysed by phosphoenolpyruvate---glycerone phosphotransferase subunit DhaK: HacjB3_07520; phosphoenolpyruvate---glycerone phosphotransferase subunit DhaL: HacjB3_07525; phosphoenolpyruvate---glycerone phosphotransferase subunit DhaM: HacjB3_07530.
  4-Aminobutyraldehyde <=> 4-Aminobutanoate. 4-Aminobutyraldehyde + NADP+ + H2O <=> 4-Aminobutanoate + NADPH + H+ (R01986, EC 1.2.1.3). Catalysed by aldehyde dehydrogenase (NAD+): HacjB3_10575, HacjB3_11375, HacjB3_17563.
  4-Aminobutyraldehyde <=> 4-Aminobutanoate. 4-Aminobutyraldehyde + NAD+ + H2O <=> 4-Aminobutanoate + NADH + H+ (R02549, EC 1.2.1.3). Catalysed by aldehyde dehydrogenase (NAD+): HacjB3_10575, HacjB3_11375, HacjB3_17563.
  N-Methylputrescine <=> 1-Methylpyrrolinium. N-Methylputrescine + Oxygen + H+ <=> 1-Methylpyrrolinium + Hydrogen peroxide + Ammonia (R04027, EC 1.4.3.21). Catalysed by primary-amine oxidase: tynA.
  3,4-Dihydroxymandelaldehyde <=> 3,4-Dihydroxyphenylethyleneglycol. 3,4-Dihydroxyphenylethyleneglycol + NAD+ <=> 3,4-Dihydroxymandelaldehyde + NADH + H+ (R04880, EC 1.1.1.1). Catalysed by alcohol dehydrogenase: HacjB3_09660; alcohol dehydrogenase, propanol-preferring: HacjB3_09660, HacjB3_10120.
  Creatinine <=> Creatine. Creatinine + H2O <=> Creatine (R01884, EC 3.5.2.10). Catalysed by creatinine amidohydrolase: HacjB3_02175, HacjB3_14665, HacjB3_17738, HacjB3_17753, HacjB3_18503.
  N-Methylhydantoin <=> N-Carbamoylsarcosine. ATP + N-Methylhydantoin + 2 H2O <=> ADP + Orthophosphate + N-Carbamoylsarcosine (R03187, EC 3.5.2.14). Catalysed by N-methylhydantoinase A: HacjB3_03140, HacjB3_12300, HacjB3_16826, HacjB3_18518; N-methylhydantoinase B: HacjB3_03145, HacjB3_12305, HacjB3_16821, HacjB3_18523.
  Parapyruvate <=> Pyruvate. Parapyruvate <=> 2 Pyruvate (R00008, EC 4.1.3.17). Catalysed by 4-hydroxy-4-methyl-2-oxoglutarate aldolase: HacjB3_16171.
  Lactose <=> alpha-D-Glucose + D-Galactose. Lactose + H2O <=> alpha-D-Glucose + D-Galactose (R01678, EC 3.2.1.23). Catalysed by beta-galactosidase: HacjB3_16721, HacjB3_16966.
  Raffinose <=> Melibiose. Raffinose + H2O <=> Melibiose + D-Fructose (R02410, EC 3.2.1.26). Catalysed by beta-fructofuranosidase: HacjB3_04710.
  Stachyose <=> D-Gal alpha 1->6D-Gal alpha 1->6D-Glucose. Stachyose + H2O <=> D-Gal alpha 1->6D-Gal alpha 1->6D-Glucose + D-Fructose (R03635, EC 3.2.1.26). Catalysed by beta-fructofuranosidase: HacjB3_04710.
  sn-Glycerol 3-phosphate <=> Glycerol. ATP + Glycerol <=> ADP + sn-Glycerol 3-phosphate (R00847, EC 2.7.1.30). Catalysed by glycerol kinase: HacjB3_10670.
  sn-Glycerol 3-phosphate <=> Glycerone phosphate. sn-Glycerol 3-phosphate + FAD <=> Glycerone phosphate + FADH2 (R00848, EC 1.1.5.3). Catalysed by glycerol-3-phosphate dehydrogenase: HacjB3_00720, HacjB3_10655; glycerol-3-phosphate dehydrogenase subunit B: HacjB3_10650; glycerol-3-phosphate dehydrogenase subunit C: glpC (HacjB3_10645).
  1,2-Diacyl-3-alpha-D-glucosyl-sn-glycerol <=> alpha-Kojibiosyldiacylglycerol. UDP-glucose + 1,2-Diacyl-3-alpha-D-glucosyl-sn-glycerol <=> UDP + alpha-Kojibiosyldiacylglycerol (R05164, EC 2.4.1.208). Catalysed by 1,2-diacylglycerol-3-alpha-glucose alpha-1,2-glucosyltransferase: HacjB3_04040.
  4-Deoxy-L-threo-hex-4-enopyranuronate <=> 5-Dehydro-4-deoxy-D-glucuronate (R13196, EC 4.2.99.25). Catalysed by unsaturated pyranuronate lyase: HacjB3_04790, HacjB3_06565.
  Ethanolamine <=> Acetaldehyde. Ethanolamine <=> Acetaldehyde + Ammonia (R00749, EC 4.3.1.7). Catalysed by ethanolamine ammonia-lyase large subunit: HacjB3_16166; ethanolamine ammonia-lyase small subunit: HacjB3_16161; ethanolamine utilization protein EutA: eutA (HacjB3_16156).
  CDP-diacylglycerol <=> Phosphatidylglycerophosphate. CDP-diacylglycerol + sn-Glycerol 3-phosphate <=> CMP + Phosphatidylglycerophosphate (R01801, EC 2.7.8.5). Catalysed by CDP-diacylglycerol---glycerol-3-phosphate 3-phosphatidyltransferase: HacjB3_15235.
  D-Glucose 6-phosphate <=> D-Glucose. ATP + D-Glucose <=> ADP + D-Glucose 6-phosphate (R00299, EC 2.7.1.2). Catalysed by glucokinase: HacjB3_15115.
  D-Glucose 6-phosphate <=> D-Fructose 6-phosphate (R00771, EC 5.3.1.9). Catalysed by glucose-6-phosphate isomerase: HacjB3_04600.
  Lactosylceramide <=> Glucosylceramide. Lactosylceramide + H2O <=> Glucosylceramide + D-Galactose (R03355, EC 3.2.1.23). Catalysed by beta-galactosidase: HacjB3_16721, HacjB3_16966.
  Glutathione <=> Cys-Gly. Glutathione + H2O <=> Cys-Gly + L-Glutamate (R00494, EC 3.4.19.13). Catalysed by gamma-glutamyltranspeptidase / glutathione hydrolase: HacjB3_10010, HacjB3_11350, HacjB3_18438.
  Glutathione <=> (5-L-Glutamyl)-L-amino acid. Glutathione + L-Amino acid <=> Cys-Gly + (5-L-Glutamyl)-L-amino acid (R01262, EC 2.3.2.2). Catalysed by gamma-glutamyltranspeptidase / glutathione hydrolase: HacjB3_10010, HacjB3_11350, HacjB3_18438.
  R-S-Glutathione <=> R-S-Cysteinylglycine. R-S-Glutathione + H2O <=> R-S-Cysteinylglycine + L-Glutamate (R03916, EC 2.3.2.2). Catalysed by gamma-glutamyltranspeptidase / glutathione hydrolase: HacjB3_10010, HacjB3_11350, HacjB3_18438.
  (R)-Malate <=> Pyruvate. (R)-Malate + NAD+ <=> Pyruvate + CO2 + NADH + H+ (R00215, EC 1.1.1.83). Catalysed by tartrate dehydrogenase/decarboxylase / D-malate dehydrogenase: HacjB3_03310, HacjB3_09780.
  4-Carboxy-4-hydroxy-2-oxoadipate <=> Oxaloacetate. 4-Carboxy-4-hydroxy-2-oxoadipate <=> Oxaloacetate + Pyruvate (R00350, EC 4.1.3.17). Catalysed by 4-hydroxy-4-methyl-2-oxoglutarate aldolase: HacjB3_16171.
  L-Asparagine <=> L-Aspartate. L-Asparagine + H2O <=> L-Aspartate + Ammonia (R00485, EC 3.5.1.1). Catalysed by L-asparaginase: HacjB3_13710; L-asparaginase / beta-aspartyl-peptidase: HacjB3_06535.
  L-Asparagine <=> L-Aspartate. ATP + L-Aspartate + L-Glutamine + H2O <=> AMP + Diphosphate + L-Asparagine + L-Glutamate (R00578, EC 6.3.5.4). Catalysed by asparagine synthase (glutamine-hydrolysing): HacjB3_05320, HacjB3_05985, HacjB3_08265, HacjB3_11035, HacjB3_13670, HacjB3_14625.
  ITP <=> IDP. ITP + H2O <=> IDP + Orthophosphate (R00719, EC 3.6.1.73). Catalysed by inosine/xanthosine triphosphatase: HacjB3_13180.
  ITP <=> IMP. ITP + H2O <=> IMP + Diphosphate (R00720, EC 3.6.1.66). Catalysed by XTP/dITP diphosphohydrolase: HacjB3_04450.
  ITP <=> IDP. ATP + IDP <=> ADP + ITP (R00722, EC 2.7.4.6). Catalysed by nucleoside-diphosphate kinase: ndk.
  Ethanol <=> Acetaldehyde. Ethanol + NAD+ <=> Acetaldehyde + NADH + H+ (R00754, EC 1.1.1.1). Catalysed by alcohol dehydrogenase: HacjB3_09660; alcohol dehydrogenase, propanol-preferring: HacjB3_09660, HacjB3_10120.
  D-Sorbitol <=> D-Fructose. D-Sorbitol + NAD+ <=> D-Fructose + NADH + H+ (R00875, EC 1.1.1.14). Catalysed by L-iditol 2-dehydrogenase: HacjB3_02340, HacjB3_19048.
  ADP-ribose <=> D-Ribose 5-phosphate. ADP-ribose + H2O <=> AMP + D-Ribose 5-phosphate (R01054, EC 3.6.1.13, 3.6.1.-). Catalysed by ADP-ribose diphosphatase: HacjB3_04655, HacjB3_13275.
  O-Acetyl-L-homoserine <=> L-Homocysteine. O-Acetyl-L-homoserine + Hydrogen sulfide <=> L-Homocysteine + Acetate (R01287, EC 2.5.1.49). Catalysed by O-acetylhomoserine (thiol)-lyase: HacjB3_00910, HacjB3_15220.
  D-Xylose <=> D-Xylonolactone. D-Xylose + NAD+ <=> D-Xylonolactone + NADH + H+ (R01429, EC 1.1.1.121, 1.1.1.175). Catalysed by D-xylose 1-dehydrogenase (NADP+, D-xylono-1,5-lactone-forming): HacjB3_06200.
  D-Xylonate <=> 2-Dehydro-3-deoxy-D-xylonate. D-Xylonate <=> 2-Dehydro-3-deoxy-D-xylonate + H2O (R02429, EC 4.2.1.82). Catalysed by D-xylonate dehydratase: HacjB3_16131.
  D-Xylose <=> D-Xylonolactone. D-Xylose + NADP+ <=> D-Xylonolactone + NADPH + H+ (R01430, EC 1.1.1.179). Catalysed by D-xylose 1-dehydrogenase (NADP+, D-xylono-1,5-lactone-forming): HacjB3_06200.
  D-Xylose <=> D-Xylono-1,4-lactone. D-Xylose + NADP+ <=> D-Xylono-1,4-lactone + NADPH + H+ (R12643, EC 1.1.1.424). Catalysed by D-xylose 1-dehydrogenase (NADP+, D-xylono-1,4-lactone-forming): HacjB3_02295, HacjB3_05780.
  Cob(I)alamin <=> Cobamide coenzyme. ATP + Cob(I)alamin <=> Triphosphate + Cobamide coenzyme (R01492, EC 2.5.1.17). Catalysed by cob(I)alamin adenosyltransferase: HacjB3_06830; cob(I)alamin adenosyltransferase: HacjB3_12805.
  Deoxycytidine <=> dCMP. dCMP + H2O <=> Deoxycytidine + Orthophosphate (R01664, EC 3.1.3.5). Catalysed by 5'/3'-nucleotidase: HacjB3_08045; 5'-nucleotidase / UDP-sugar diphosphatase: HacjB3_00150.
  Pyridoxal <=> Pyridoxine. Pyridoxine + NADP+ <=> Pyridoxal + NADPH + H+ (R01708, EC 1.1.1.65). Catalysed by pyridoxine 4-dehydrogenase: HacjB3_06225.
  (R)-S-Lactoylglutathione <=> (R)-Lactate. (R)-S-Lactoylglutathione + H2O <=> Glutathione + (R)-Lactate (R01736, EC 3.1.2.6). Catalysed by hydroxyacylglutathione hydrolase: HacjB3_03640.
  O-Acetyl-L-homoserine <=> L-Homoserine. Acetyl-CoA + L-Homoserine <=> CoA + O-Acetyl-L-homoserine (R01776, EC 2.3.1.31). Catalysed by homoserine O-acetyltransferase/O-succinyltransferase: HacjB3_00915.
  O-Acetyl-L-homoserine <=> L-Homocysteine. O-Acetyl-L-homoserine + Thiosulfate + Thioredoxin + H+ <=> L-Homocysteine + Sulfite + Thioredoxin disulfide + Acetate (R02026). Catalysed by O-acetylhomoserine (thiol)-lyase: HacjB3_00910, HacjB3_15220.
  Imidazole-4-acetaldehyde <=> Imidazole-4-acetate. Imidazole-4-acetaldehyde + NAD+ + H2O <=> Imidazole-4-acetate + NADH + H+ (R04065, EC 1.2.1.3). Catalysed by aldehyde dehydrogenase (NAD+): HacjB3_10575, HacjB3_11375, HacjB3_17563.
  Nicotinamide-beta-riboside <=> Nicotinamide D-ribonucleotide. Nicotinamide D-ribonucleotide + H2O <=> Nicotinamide-beta-riboside + Orthophosphate (R02323, EC 3.1.3.5). Catalysed by 5'/3'-nucleotidase: HacjB3_08045; 5'-nucleotidase / UDP-sugar diphosphatase: HacjB3_00150.
  Nicotinamide D-ribonucleotide <=> NAD+. ATP + Nicotinamide D-ribonucleotide <=> Diphosphate + NAD+ (R00137, EC 2.7.7.1). Catalysed by nicotinamide-nucleotide adenylyltransferase: HacjB3_14275.
  Nicotinamide D-ribonucleotide <=> Nicotinate D-ribonucleotide. Nicotinamide D-ribonucleotide + H2O <=> Nicotinate D-ribonucleotide + Ammonia (R02322, EC 3.5.1.42). Catalysed by nicotinamide-nucleotide amidase: HacjB3_12610.
  Propane-1,2-diol <=> Propanal. Propane-1,2-diol <=> Propanal + H2O (R02376, EC 4.2.1.28). Catalysed by propanediol dehydratase medium subunit: HacjB3_15941; propanediol dehydratase small subunit: HacjB3_15936.
  Deoxycytidine <=> Deoxyuridine. Deoxycytidine + H2O <=> Deoxyuridine + Ammonia (R02485, EC 3.5.4.5). Catalysed by cytidine deaminase: HacjB3_11055.
  Deoxyuridine <=> dUMP. ATP + Deoxyuridine <=> ADP + dUMP (R02099, EC 2.7.1.21). Catalysed by thymidine kinase: HacjB3_09065.
  Deoxyuridine <=> dUMP. dUMP + H2O <=> Deoxyuridine + Orthophosphate (R02102, EC 3.1.3.5). Catalysed by 5'/3'-nucleotidase: HacjB3_08045; 5'-nucleotidase / UDP-sugar diphosphatase: HacjB3_00150.
  Deoxyuridine <=> Uracil. Deoxyuridine + Orthophosphate <=> Uracil + 2-Deoxy-D-ribose 1-phosphate (R02484, EC 2.4.2.3). Catalysed by uridine phosphorylase: HacjB3_11060.
  (R)-S-Lactoylglutathione <=> Methylglyoxal. (R)-S-Lactoylglutathione <=> Glutathione + Methylglyoxal (R02530, EC 4.4.1.5). Catalysed by lactoylglutathione lyase: HacjB3_08525, HacjB3_09720.
  beta-D-Fructose 6-phosphate <=> alpha-D-Glucose 6-phosphate. alpha-D-Glucose 6-phosphate <=> beta-D-Fructose 6-phosphate (R02740, EC 5.3.1.9). Catalysed by glucose-6-phosphate isomerase: HacjB3_04600.
  2-Deoxy-D-ribose 1-phosphate <=> 2-Deoxy-D-ribose 5-phosphate (R02749, EC 5.4.2.7). Catalysed by phosphopentomutase: HacjB3_11050.
  2-Deoxy-D-ribose 5-phosphate <=> D-Glyceraldehyde 3-phosphate. 2-Deoxy-D-ribose 5-phosphate <=> D-Glyceraldehyde 3-phosphate + Acetaldehyde (R01066, EC 4.1.2.4). Catalysed by deoxyribose-phosphate aldolase: HacjB3_06495.
  3-Oxoacyl-[acyl-carrier protein] <=> (3R)-3-Hydroxyacyl-[acyl-carrier protein]. (3R)-3-Hydroxyacyl-[acyl-carrier protein] + NADP+ <=> 3-Oxoacyl-[acyl-carrier protein] + NADPH + H+ (R02767, EC 1.1.1.100). Catalysed by 3-oxoacyl-[acyl-carrier protein] reductase: HacjB3_00015, HacjB3_09590, HacjB3_15100, HacjB3_17573, HacjB3_17793, HacjB3_18583.
  XTP <=> Xanthosine 5'-phosphate. XTP + H2O <=> Xanthosine 5'-phosphate + Diphosphate (R02720, EC 3.6.1.66). Catalysed by XTP/dITP diphosphohydrolase: HacjB3_04450.
  Reduced coenzyme F420 <=> Coenzyme F420. Coenzyme F420 + Hydrogen <=> Reduced coenzyme F420 (R03025, EC 1.12.98.1). Catalysed by coenzyme F420 hydrogenase subunit beta: HacjB3_10145.
  4-Trimethylammoniobutanal <=> 4-Trimethylammoniobutanoate. 4-Trimethylammoniobutanal + NAD+ + H2O <=> 4-Trimethylammoniobutanoate + NADH + H+ (R03283, EC 1.2.1.3). Catalysed by aldehyde dehydrogenase (NAD+): HacjB3_10575, HacjB3_11375, HacjB3_17563.
  3'-AMP <=> Adenosine. 3'-AMP + H2O <=> Adenosine + Orthophosphate (R01562, EC 3.1.3.6). Catalysed by 5'/3'-nucleotidase: HacjB3_08045.
  3'-UMP <=> Uridine. 3'-UMP + H2O <=> Uridine + Orthophosphate (R01877, EC 3.1.3.6). Catalysed by 5'/3'-nucleotidase: HacjB3_08045.
  Carbamate <=> Carbamoyl phosphate. ATP + Carbamate <=> ADP + Carbamoyl phosphate (R01395, EC 6.3.5.5). Catalysed by carbamoyl-phosphate synthase large subunit: carB; carbamoyl-phosphate synthase small subunit: HacjB3_06270.
  L-Selenocysteine <=> L-Alanine + Hydrogen selenide. L-Selenocysteine + Reduced acceptor <=> Hydrogen selenide + L-Alanine + Acceptor (R03599, EC 4.4.1.16). Catalysed by cysteine desulfurase / selenocysteine lyase: HacjB3_01375, HacjB3_08320.
  Aminoacetone <=> Methylglyoxal. Aminoacetone + H2O + Oxygen <=> Methylglyoxal + Ammonia + Hydrogen peroxide (R02529, EC 1.4.3.21). Catalysed by primary-amine oxidase: tynA.
  Glutaminyl-tRNA <=> L-Glutamyl-tRNA(Gln). Glutaminyl-tRNA + L-Glutamate + Orthophosphate + ADP <=> L-Glutamyl-tRNA(Gln) + L-Glutamine + ATP + H2O (R03905, EC 6.3.5.7). Catalysed by aspartyl-tRNA(Asn)/glutamyl-tRNA(Gln) amidotransferase subunit A: gatA (HacjB3_08305), gatA (HacjB3_17623); aspartyl-tRNA(Asn)/glutamyl-tRNA(Gln) amidotransferase subunit B: gatB (HacjB3_13060); aspartyl-tRNA(Asn)/glutamyl-tRNA(Gln) amidotransferase subunit C: HacjB3_08300; glutamyl-tRNA(Gln) amidotransferase subunit E: HacjB3_07580; glutamyl-tRNA(Gln) amidotransferase subunit D: HacjB3_06430.
  3'-CMP <=> Cytidine. 3'-CMP + H2O <=> Cytidine + Orthophosphate (R02370, EC 3.1.3.6). Catalysed by 5'/3'-nucleotidase: HacjB3_08045.
  2-Methylbut-2-enoyl-CoA <=> (S)-2-Methylbutanoyl-CoA. (S)-2-Methylbutanoyl-CoA + Acceptor <=> 2-Methylbut-2-enoyl-CoA + Reduced acceptor (R03172, EC 1.3.8.7). Catalysed by acyl-CoA dehydrogenase: HacjB3_11625, HacjB3_12390.
  5-Hydroxyindoleacetaldehyde <=> 5-Hydroxyindoleacetate. 5-Hydroxyindoleacetaldehyde + NAD+ + H2O <=> 5-Hydroxyindoleacetate + H+ + NADH (R04903, EC 1.2.1.3). Catalysed by aldehyde dehydrogenase (NAD+): HacjB3_10575, HacjB3_11375, HacjB3_17563.
  Se-Methyl-L-selenocysteine <=> Methaneselenol. Se-Methyl-L-selenocysteine + H2O <=> Pyruvate + Ammonia + Methaneselenol (R09366, EC 4.4.1.1). Catalysed by cystathionine gamma-lyase: HacjB3_08600.
  Selenohomocysteine <=> L-Selenomethionine. Selenohomocysteine + 5-Methyltetrahydropteroyltri-L-glutamate <=> L-Selenomethionine + Tetrahydropteroyltri-L-glutamate (R09365, EC 2.1.1.14). Catalysed by 5-methyltetrahydropteroyltriglutamate--homocysteine methyltransferase: HacjB3_02930, HacjB3_08640, HacjB3_08645.
  L-Selenomethionine <=> Methaneselenol. L-Selenomethionine + H2O <=> Methaneselenol + Ammonia + 2-Oxobutanoate (R04770, EC 4.4.1.1). Catalysed by cystathionine gamma-lyase: HacjB3_08600.
  L-Selenomethionine <=> Selenomethionyl-tRNA(Met). ATP + L-Selenomethionine + tRNA(Met) <=> AMP + Diphosphate + Selenomethionyl-tRNA(Met) (R04773, EC 6.1.1.10). Catalysed by methionyl-tRNA synthetase: metG (HacjB3_13135).
  Guanosine 3'-phosphate <=> Guanosine. Guanosine 3'-phosphate + H2O <=> Guanosine + Orthophosphate (R02148, EC 3.1.3.6). Catalysed by 5'/3'-nucleotidase: HacjB3_08045.
  Ethanol <=> Acetaldehyde. Ethanol + 2 Ferricytochrome c <=> 2 Ferrocytochrome c + Acetaldehyde + 2 H+ (R05198, EC 1.1.2.8). Catalysed by alcohol dehydrogenase (cytochrome c): HacjB3_04765.
  trans-3-Chloroacrylic acid <=> trans-3-Chloroallyl aldehyde. trans-3-Chloroallyl aldehyde + H2O <=> trans-3-Chloroacrylic acid + 2 H+ (R05237, EC 1.2.1.3). Catalysed by aldehyde dehydrogenase (NAD+): HacjB3_10575, HacjB3_11375, HacjB3_17563.
  trans-3-Chloroallyl aldehyde <=> trans-3-Chloro-2-propene-1-ol. trans-3-Chloro-2-propene-1-ol + NAD+ <=> trans-3-Chloroallyl aldehyde + NADH + H+ (R05233, EC 1.1.1.1). Catalysed by alcohol dehydrogenase: HacjB3_09660; alcohol dehydrogenase, propanol-preferring: HacjB3_09660, HacjB3_10120.
  cis-3-Chloroacrylic acid <=> cis-3-Chloroallyl aldehyde. cis-3-Chloroallyl aldehyde + H2O <=> cis-3-Chloroacrylic acid + 2 H+ (R05238, EC 1.2.1.3). Catalysed by aldehyde dehydrogenase (NAD+): HacjB3_10575, HacjB3_11375, HacjB3_17563.
  cis-3-Chloroallyl aldehyde <=> cis-3-Chloro-2-propene-1-ol. cis-3-Chloro-2-propene-1-ol + NAD+ <=> cis-3-Chloroallyl aldehyde + NADH + H+ (R05234, EC 1.1.1.1). Catalysed by alcohol dehydrogenase: HacjB3_09660; alcohol dehydrogenase, propanol-preferring: HacjB3_09660, HacjB3_10120.
  Chloroacetic acid <=> Chloroacetaldehyde. Chloroacetaldehyde + NAD+ + H2O <=> Chloroacetic acid + NADH + H+ (R05286, EC 1.2.1.3). Catalysed by aldehyde dehydrogenase (NAD+): HacjB3_10575, HacjB3_11375, HacjB3_17563.
  Chloroacetaldehyde <=> 2-Chloroethanol. 2-Chloroethanol + 2 Ferricytochrome c <=> Chloroacetaldehyde + 2 Ferrocytochrome c + 2 H+ (R05285, EC 1.1.2.8). Catalysed by alcohol dehydrogenase (cytochrome c): HacjB3_04765.
  Chloroacetic acid <=> Glycolate. Chloroacetic acid + H2O <=> Glycolate + Hydrochloric acid (R05287, EC 3.8.1.2). Catalysed by 2-haloacid dehalogenase: HacjB3_03525, HacjB3_04105, HacjB3_15831, HacjB3_18618, HacjB3_19003.
  4-Chlorocatechol <=> 5-Chloro-2-hydroxymuconic semialdehyde. 4-Chlorocatechol + Oxygen <=> 5-Chloro-2-hydroxymuconic semialdehyde (R05406, EC 1.13.11.2). Catalysed by catechol 2,3-dioxygenase: HacjB3_00360.
  L-Allothreonine <=> Glycine. L-Allothreonine <=> Glycine + Acetaldehyde (R06171, EC 4.1.2.48). Catalysed by threonine aldolase: HacjB3_01035.
  (R,R)-Tartaric acid <=> 2-Hydroxy-3-oxosuccinate. (R,R)-Tartaric acid + NAD+ <=> 2-Hydroxy-3-oxosuccinate + NADH + H+ (R06180, EC 1.1.1.93). Catalysed by tartrate dehydrogenase/decarboxylase / D-malate dehydrogenase: HacjB3_03310, HacjB3_09780.
  (R)-Lipoate <=> Lipoyl-AMP. ATP + (R)-Lipoate <=> Diphosphate + Lipoyl-AMP (R07770, EC 6.3.1.20). Catalysed by lipoate---protein ligase: HacjB3_13620.
  Linamarin <=> Acetone cyanohydrin. Linamarin + H2O <=> Acetone cyanohydrin + beta-D-Glucose (R10040, EC 3.2.1.21). Catalysed by beta-glucosidase: HacjB3_02060, HacjB3_15155.
  Propan-2-ol <=> Acetone. Propan-2-ol + NAD+ <=> Acetone + NADH + H+ (R10703, EC 1.1.1.-). Catalysed by NAD+-dependent secondary alcohol dehydrogenase Adh1: HacjB3_10120.
  (S)-2-Aminobutanoate <=> 2-Oxobutanoate. (S)-2-Aminobutanoate + 2-Oxoglutarate <=> 2-Oxobutanoate + L-Glutamate (R10991, EC 2.6.1.42). Catalysed by branched-chain amino acid aminotransferase: HacjB3_01980.
  (R)-Lipoate <=> Enzyme N6-(lipoyl)lysine. ATP + (R)-Lipoate + [Lipoyl-carrier protein]-L-lysine <=> Protein N6-(lipoyl)lysine + AMP + Diphosphate (R11143, EC 6.3.1.20). Catalysed by lipoate---protein ligase: HacjB3_13620.
  Isomaltose <=> D-Glucose. Isomaltose + H2O <=> alpha-D-Glucose + D-Glucose (R01718, EC 3.2.1.10). Catalysed by oligo-1,6-glucosidase: HacjB3_03370.
  (R)-Lipoate <=> Lipoylprotein. ATP + (R)-Lipoate + Glycine cleavage system H <=> Lipoylprotein + AMP + Diphosphate (R12433, EC 6.3.1.20). Catalysed by lipoate---protein ligase: HacjB3_13620.
  Dihydrolipoate <=> Dihydrolipoyl-AMP. ATP + Dihydrolipoate <=> Dihydrolipoyl-AMP + Diphosphate (R12434). Catalysed by lipoate---protein ligase: HacjB3_13620.
  Daidzin <=> Daidzein. Daidzin + H2O <=> Daidzein + beta-D-Glucose (R13051, EC 3.2.1.21). Catalysed by beta-glucosidase: HacjB3_02060, HacjB3_15155.

Other genes on the map:
  HacjB3_01885: hypothetical protein [K02107]
  HacjB3_01915: V-type ATP synthase subunit A [K02117; EC 7.1.2.2, 7.2.2.1]
  HacjB3_01920: V-type ATP synthase subunit B [K02118]
  HacjB3_01905: V-type ATP synthase subunit C [K02119]
  HacjB3_01935: V-type ATP synthase subunit D [K02120]
  HacjB3_01900: V-type ATP synthase subunit E [K02121]
  HacjB3_01910: V-type ATP synthase subunit F [K02122]
  HacjB3_01890: V-type ATPase 116 kDa subunit [K02123]
  HacjB3_01895: A-type ATP synthase subunit K [K02124]
  HacjB3_11590: cytochrome c oxidase, subunit I [K02274; EC 7.1.1.9]
  HacjB3_12060: Cytochrome-c oxidase [K02274; EC 7.1.1.9]
  HacjB3_11565: cytochrome-c-like terminal oxidase, subunit II [K02275; EC 7.1.1.9]
  HacjB3_11570: cox-type terminal oxidase subunit III [K02276; EC 7.1.1.9]
  HacjB3_01355: ferredoxin [K02639]
  HacjB3_02025: ferredoxin [K02639]
  HacjB3_09120: ferredoxin I [K02639]
  HacjB3_15631: ferredoxin [K02639]
  HacjB3_11065: FAD-dependent pyridine nucleotide-disulfide oxidoreductase [K03885; EC 1.6.5.9]
  HacjB3_11160: nadh dehydrogenase [K03885; EC 1.6.5.9]
  HacjB3_14020: Alcohol dehydrogenase GroES domain protein [K22969; EC 1.1.1.47]
  HacjB3_05950: LOR/SDH bifunctional protein [K28013; EC 4.3.1.12]
  HacjB3_03200: oxidoreductase domain protein [K28892; EC 1.1.1.376]
  HacjB3_08405: N-acylglucosamine 2-epimerase [K29027; EC 5.3.1.7]

Modules complete in this genome:
  Valine/isoleucine biosynthesis, pyruvate => valine / 2-oxobutanoate => isoleucine (M00019)
  Cysteine biosynthesis, serine => cysteine (M00021)
  Tryptophan biosynthesis, chorismate => tryptophan (M00023)
  C10-C20 isoprenoid biosynthesis, bacteria (M00364)
  C10-C20 isoprenoid biosynthesis, archaea (M00365)
  De novo purine biosynthesis, PRPP + glutamine => IMP (M00048)
  Adenine ribonucleotide biosynthesis, IMP => ADP,ATP (M00049)
  De novo pyrimidine biosynthesis, glutamine (+ PRPP) => UMP (M00051)
  Pyrimidine ribonucleotide biosynthesis, UMP => UDP/UTP,CDP/CTP (M00052)
  Deoxyribonucleotide biosynthesis, ADP/GDP/CDP/UDP => dATP/dGTP/dCTP/dUTP (M00053)
  beta-Oxidation, acyl-CoA synthesis (M00086)
  Cysteine biosynthesis, homocysteine + serine => cysteine (M00338)
  Succinate dehydrogenase, prokaryotes (M00149)
  Citrate cycle, first carbon oxidation, oxaloacetate => 2-oxoglutarate (M00010)
  Citrate cycle, second carbon oxidation, 2-oxoglutarate => oxaloacetate (M00011)
  Glycolysis, core module involving three-carbon compounds (M00002)
  Gluconeogenesis, oxaloacetate => fructose-6P (M00003)
  PRPP biosynthesis, ribose-5P => PRPP (M00005)
  Citrate cycle (TCA cycle, Krebs cycle) (M00009)
  Threonine biosynthesis, aspartate => homoserine => threonine (M00018)
  F420 biosynthesis, archaea (M00378)
  Propanoyl-CoA metabolism, propanoyl-CoA => succinyl-CoA (M00741)
  Ornithine biosynthesis, mediated by LysW, glutamate => ornithine (M00763)
  Isoleucine biosynthesis, pyruvate => 2-oxobutanoate (M00535)
  Cytochrome c oxidase, prokaryotes (M00155)
  Glycine cleavage system (M00621)
  Assimilatory nitrate reduction, nitrate => ammonia (M00531)
  Isoleucine biosynthesis, threonine => 2-oxobutanoate => isoleucine (M00570)
  V/A-type ATPase, prokaryotes (M00159)
  Leucine biosynthesis, 2-oxoisovalerate => 2-oxoisocaproate (M00432)
  CAM (Crassulacean acid metabolism), dark (M00168)
  Pyruvate oxidation, pyruvate => acetyl-CoA (M00307)
  Phosphatidylcholine (PC) biosynthesis, PE => PC (M00091)
  C5 isoprenoid biosynthesis, mevalonate pathway, archaea (M00849)
  Arginine biosynthesis, ornithine => arginine (M00844)
  Molybdenum cofactor biosynthesis, GTP => molybdenum cofactor (M00880)
  Pyrimidine deoxyribonucleotide biosynthesis, UDP => dTTP (M00938)
  Coenzyme A biosynthesis, archaea, 2-oxoisovalerate => 4-phosphopantoate => CoA (M00914)
  UDP-GlcNAc biosynthesis, prokaryotes, Fru-6P => UDP-GlcNAc (M00909)
  Pyridoxal phosphate biosynthesis, R5P + glyceraldehyde-3P + glutamine => pyridoxal-P (M00916)
  Bacterioruberin biosynthesis, archaea, lycopene => bacterioruberin (M01041)

Related pathways:
  Glycolysis / Gluconeogenesis; Citrate cycle (TCA cycle); Pentose phosphate pathway; Pentose and glucuronate interconversions; Fructose and mannose metabolism; Galactose metabolism; Ascorbate and aldarate metabolism; Fatty acid biosynthesis; Fatty acid degradation; Steroid biosynthesis; Ubiquinone and other terpenoid-quinone biosynthesis; Oxidative phosphorylation; Arginine biosynthesis; Purine metabolism; Pyrimidine metabolism; Alanine, aspartate and glutamate metabolism; Glycine, serine and threonine metabolism; Monobactam biosynthesis; Cysteine and methionine metabolism; Valine, leucine and isoleucine degradation; Valine, leucine and isoleucine biosynthesis; Lysine biosynthesis; Lysine degradation; Arginine and proline metabolism; Histidine metabolism; Tyrosine metabolism; Phenylalanine metabolism; Chlorocyclohexane and chlorobenzene degradation; Benzoate degradation; Tryptophan metabolism; Phenylalanine, tyrosine and tryptophan biosynthesis; Novobiocin biosynthesis; Phenazine biosynthesis; beta-Alanine metabolism; Taurine and hypotaurine metabolism; Selenocompound metabolism; Cyanoamino acid metabolism; D-Amino acid metabolism; Glutathione metabolism; Starch and sucrose metabolism; Other glycan degradation; Amino sugar and nucleotide sugar metabolism; Streptomycin biosynthesis; Polyketide sugar unit biosynthesis; Exopolysaccharide biosynthesis; Teichoic acid biosynthesis; Glycerolipid metabolism; Inositol phosphate metabolism; Glycerophospholipid metabolism; alpha-Linolenic acid metabolism; Pyruvate metabolism; Xylene degradation; Chloroalkane and chloroalkene degradation; Naphthalene degradation; Aminobenzoate degradation; Glyoxylate and dicarboxylate metabolism; Propanoate metabolism; Styrene degradation; Butanoate metabolism; C5-Branched dibasic acid metabolism; One carbon pool by folate; Methane metabolism; Carbon fixation by Calvin cycle; Other carbon fixation pathways; Thiamine metabolism; Riboflavin metabolism; Vitamin B6 metabolism; Nicotinate and nicotinamide metabolism; Pantothenate and CoA biosynthesis; Biotin metabolism; Lipoic acid metabolism; Folate biosynthesis; Atrazine degradation; Porphyrin metabolism; Terpenoid backbone biosynthesis; Carotenoid biosynthesis; Pinene, camphor and geraniol degradation; Sesquiterpenoid and triterpenoid biosynthesis; Nitrogen metabolism; Sulfur metabolism; Degradation of flavonoids; Biosynthesis of various plant secondary metabolites
